2-Acyl-sn-glycero-3-phosphoglycerol (N-C14:1) metabolism (SMP0711877)

Organism: Microbacterium testaceum StLB037
Category: Metabolite Pathway / Metabolic
Propagated by homology from SMP0653534

Summary:
The metabolism of 1-Acyl-sn-glycero-3-phosphoethanolamine compounds represents a tightly coordinated sequence of biosynthetic and degradative processes that connect lipid metabolism with central carbon pathways such as glycolysis. The pathway typically begins with the formation of glycerol 3-phosphate, generated through the NADPH-dependent reduction of dihydroxyacetone phosphate (DHAP) by glycerol-3-phosphate dehydrogenase, linking the lipid pathway to glycolytic intermediates. This glycerol 3-phosphate then serves as a foundational scaffold for phospholipid biosynthesis. In the first acylation step, glycerol-3-phosphate acyltransferase transfers an acyl group from a corresponding acyl-CoA (such as lauroyl-, myristoyl-, or palmitoyl-CoA) to the sn-1 position, producing a lysophosphatidic acid (LysoPA) species. A second acyl chain, typically unsaturated, is added at the sn-2 position by 1-acylglycerol-3-phosphate O-acyltransferase, forming a fully acylated phosphatidic acid (PA). This PA is then activated by CDP-diglyceride synthetase using cytidine triphosphate (CTP) to yield CDP-diacylglycerol (CDP-DG), a key intermediate in the biosynthesis of phospholipids. Through the action of phosphatidylserine synthase, L-serine is incorporated to form phosphatidylserine (PS), which is subsequently decarboxylated by phosphatidylserine decarboxylase to produce phosphatidylethanolamine (PE). This PE can then undergo N-acylation of its ethanolamine headgroup, catalyzed by phospholipase A1, which transfers an additional acyl group (often saturated) from an acyl-CoA to form 1-Acyl-sn-glycero-3-phosphoethanolamine (N-acyl-PE). At this point, the N-acyl-PE molecule may function as a membrane-associated signaling or structural lipid. However, it can also be routed back into central metabolism. Glycerophosphoryl diester phosphodiesterase hydrolyzes the compound to yield 1-acyl-sn-glycerol 3-phosphate, ethanolamine, and a proton. The liberated ethanolamine is further catabolized by ethanolamine ammonia-lyase, which converts it into acetaldehyde and ammonia. Acetaldehyde is then oxidized by acetaldehyde dehydrogenase in the presence of NAD⁺ and Coenzyme A to form acetyl-CoA, a core metabolic intermediate that feeds directly into the TCA cycle or glycolysis via the acetyl-CoA.